Pathway: Biosynthesis of cofactors - Ferroplasma acidarmanus
KEGG pathway fac01240
Organism: Ferroplasma acidarmanus (Prokaryotes > Archaea > Thermoplasmatota > Ferroplasma)
Projected from a reference pathway through KEGG orthologs, so not all of it need apply to this organism.
Class: Pathway map

De novo pyrimidine biosynthesis, glutamine (+ PRPP) => UMP (module M00051, complete in this genome):
1. L-Glutamine => Carbamoyl phosphate. 2 ATP + L-Glutamine + HCO3- + H2O <=> 2 ADP + Orthophosphate + L-Glutamate + Carbamoyl phosphate (R00575, EC 6.3.5.5). Catalysed by carbamoyl-phosphate synthase large subunit: FACI_IFERC01G0240; carbamoyl-phosphate synthase small subunit: FACI_IFERC01G0239.
2. Carbamoyl phosphate => N-Carbamoyl-L-aspartate. Carbamoyl phosphate + L-Aspartate <=> Orthophosphate + N-Carbamoyl-L-aspartate (R01397, EC 2.1.3.2). Catalysed by aspartate carbamoyltransferase catalytic subunit: FACI_IFERC01G0268; aspartate carbamoyltransferase regulatory subunit: FACI_IFERC01G0267.
3. N-Carbamoyl-L-aspartate => (S)-Dihydroorotate. (S)-Dihydroorotate + H2O <=> N-Carbamoyl-L-aspartate (R01993, EC 3.5.2.3). Catalysed by dihydroorotase: FACI_IFERC01G1406.
4. (S)-Dihydroorotate => Orotate. (S)-Dihydroorotate + NAD+ <=> Orotate + H+ + NADH (R01869, EC 1.3.1.14). Catalysed by dihydroorotate dehydrogenase electron transfer subunit: FACI_IFERC01G0336; dihydroorotate dehydrogenase (NAD+) catalytic subunit: FACI_IFERC01G0337.
5. Orotate + 5-Phospho-alpha-D-ribose 1-diphosphate => Orotidine 5'-phosphate. Orotidine 5'-phosphate + Diphosphate <=> Orotate + 5-Phospho-alpha-D-ribose 1-diphosphate (R01870, EC 2.4.2.10). Catalysed by orotate phosphoribosyltransferase: FACI_IFERC01G1054.
6. Orotidine 5'-phosphate => UMP. Orotidine 5'-phosphate <=> UMP + CO2 (R00965, EC 4.1.1.23). Catalysed by orotidine-5'-phosphate decarboxylase: FACI_IFERC01G1055.

Pyrimidine ribonucleotide biosynthesis, UMP => UDP/UTP,CDP/CTP (module M00052, complete in this genome):
1. UMP <=> UDP. ATP + UMP <=> ADP + UDP (R00158, EC 2.7.4.22). Catalysed by uridylate kinase: FACI_IFERC01G0916.
2. UDP <=> UTP. ATP + UDP <=> ADP + UTP (R00156, EC 2.7.4.6). Catalysed by nucleoside-diphosphate kinase: FACI_IFERC01G1613.
3. UTP => CTP. ATP + UTP + Ammonia <=> ADP + Orthophosphate + CTP (R00571, EC 6.3.4.2). Catalysed by CTP synthase: FACI_IFERC01G0832. Alternatively: ATP + UTP + L-Glutamine + H2O <=> ADP + Orthophosphate + CTP + L-Glutamate (R00573, EC 6.3.4.2). Catalysed by CTP synthase: FACI_IFERC01G0832.
4. CTP <=> CDP. ATP + CDP <=> ADP + CTP (R00570, EC 2.7.4.6). Catalysed by nucleoside-diphosphate kinase: FACI_IFERC01G1613.

Molybdenum cofactor biosynthesis, GTP => molybdenum cofactor (module M00880, complete in this genome):
1. GTP => (8S)-3',8-Cyclo-7,8-dihydroguanosine 5'-triphosphate. GTP + S-Adenosyl-L-methionine + Reduced acceptor <=> (8S)-3',8-Cyclo-7,8-dihydroguanosine 5'-triphosphate + 5'-Deoxyadenosine + L-Methionine + Acceptor (R09394, EC 4.1.99.22). Catalysed by GTP 3',8-cyclase: FACI_IFERC01G0227.
2. (8S)-3',8-Cyclo-7,8-dihydroguanosine 5'-triphosphate => Precursor Z. (8S)-3',8-Cyclo-7,8-dihydroguanosine 5'-triphosphate + H2O <=> Precursor Z + Diphosphate (R11372, EC 4.6.1.17). Catalysed by cyclic pyranopterin monophosphate synthase: FACI_IFERC01G1787.
3. Precursor Z => Molybdopterin. Precursor Z + 2 Thiocarboxy-[sulfur-carrier protein] <=> Molybdopterin + 2 Sulfur-carrier protein (R09395, EC 2.8.1.12). Catalysed by molybdopterin synthase catalytic subunit: FACI_IFERC01G0212.
4. Molybdopterin => Adenylated molybdopterin. ATP + Molybdopterin <=> Diphosphate + Adenylated molybdopterin (R09726, EC 2.7.7.75). Catalysed by molybdopterin adenylyltransferase: FACI_IFERC01G1786.
5. Adenylated molybdopterin => Molybdoenzyme molybdenum cofactor. Adenylated molybdopterin + Molybdate <=> Molybdoenzyme molybdenum cofactor + AMP + H2O (R09735, EC 2.10.1.1). Catalysed by molybdopterin molybdotransferase: FACI_IFERC01G1920, FACI_IFERC01G1921.

Adenine ribonucleotide biosynthesis, IMP => ADP,ATP (module M00049, complete in this genome):
1. IMP => N6-(1,2-Dicarboxyethyl)-AMP. GTP + IMP + L-Aspartate <=> GDP + Orthophosphate + N6-(1,2-Dicarboxyethyl)-AMP (R01135, EC 6.3.4.4). Catalysed by adenylosuccinate synthase: FACI_IFERC01G0687.
2. N6-(1,2-Dicarboxyethyl)-AMP => AMP. N6-(1,2-Dicarboxyethyl)-AMP <=> Fumarate + AMP (R01083, EC 4.3.2.2). Catalysed by adenylosuccinate lyase: FACI_IFERC01G0515.
3. AMP => ADP. ATP + AMP <=> 2 ADP (R00127, EC 2.7.4.3). Catalysed by adenylate kinase: FACI_IFERC01G1158; adenylate kinase: FACI_IFERC01G1592.
4. ADP => ATP. ATP + NDP <=> ADP + Nucleoside triphosphate (R00331, EC 2.7.4.6). Catalysed by nucleoside-diphosphate kinase: FACI_IFERC01G1613.

C1-unit interconversion, prokaryotes (module M00140, complete in this genome):
1. Tetrahydrofolate => 5,10-Methylenetetrahydrofolate. 5,10-Methylenetetrahydrofolate + Glycine + H2O <=> Tetrahydrofolate + L-Serine (R00945, EC 2.1.2.1). Catalysed by glycine hydroxymethyltransferase: FACI_IFERC01G0823, FACI_IFERC01G1667.
2. 5,10-Methylenetetrahydrofolate <=> 5,10-Methenyltetrahydrofolate. 5,10-Methylenetetrahydrofolate + NADP+ <=> 5,10-Methenyltetrahydrofolate + NADPH (R01220, EC 1.5.1.5). Catalysed by methylenetetrahydrofolate dehydrogenase (NADP+) / methenyltetrahydrofolate cyclohydrolase: FACI_IFERC01G0297.
3. 5,10-Methenyltetrahydrofolate <=> 10-Formyltetrahydrofolate. 5,10-Methenyltetrahydrofolate + H2O <=> 10-Formyltetrahydrofolate + H+ (R01655, EC 3.5.4.9). Catalysed by methylenetetrahydrofolate dehydrogenase (NADP+) / methenyltetrahydrofolate cyclohydrolase: FACI_IFERC01G0297.
4. 10-Formyltetrahydrofolate => Tetrahydrofolate. Tetrahydrofolate + Formate + ATP <=> ADP + Orthophosphate + 10-Formyltetrahydrofolate (R00943, EC 6.3.4.3). Catalysed by formate--tetrahydrofolate ligase: FACI_IFERC01G0653.

Lipoic acid biosynthesis, plants and bacteria, octanoyl-ACP => dihydrolipoyl-E2/H (module M00881, complete in this genome):
1. Octanoyl-[acp] => [Lipoyl-carrier protein E2]-N6-octanoyl-L-lysine. Reaction R12427. No gene is listed for this step.
2. [Lipoyl-carrier protein E2]-N6-octanoyl-L-lysine => Enzyme N6-(dihydrolipoyl)lysine. [Lipoyl-carrier protein E2]-N6-octanoyl-L-lysine + [Fe-S] cluster scaffold protein carrying a [4Fe-4S]2+ cluster + 2 S-Adenosyl-L-methionine + 2 Reduced [2Fe-2S] ferredoxin + 8 H+ <=> Enzyme N6-(dihydrolipoyl)lysine + [Fe-S] cluster scaffold protein + 2 Hydrogen sulfide + 4 Fe2+ + 2 L-Methionine + 2 5'-Deoxyadenosine + 2 Oxidized [2Fe-2S] ferredoxin (R12423, EC 2.8.1.8). Catalysed by lipoyl synthase: FACI_IFERC01G0865.
3. From the substrate of step 1: Octanoyl-[acp] => [Glycine cleavage system H]-N6-octanoyl-L-lysine. Reaction R12428. No gene is listed for this step.
4. [Glycine cleavage system H]-N6-octanoyl-L-lysine => Dihydrolipoylprotein. [Glycine cleavage system H]-N6-octanoyl-L-lysine + [Fe-S] cluster scaffold protein carrying a [4Fe-4S]2+ cluster + 2 S-Adenosyl-L-methionine + 2 Reduced [2Fe-2S] ferredoxin + 8 H+ <=> Dihydrolipoylprotein + [Fe-S] cluster scaffold protein + 2 Hydrogen sulfide + 4 Fe2+ + 2 L-Methionine + 2 5'-Deoxyadenosine + 2 Oxidized [2Fe-2S] ferredoxin (R12424, EC 2.8.1.8). Catalysed by lipoyl synthase: FACI_IFERC01G0865.

Cobalamin biosynthesis, anaerobic, uroporphyrinogen III => sirohydrochlorin => cobyrinate a,c-diamide (module M00924, partly present):
1. Uroporphyrinogen III => Precorrin 2. 2 S-Adenosyl-L-methionine + Uroporphyrinogen III <=> 2 S-Adenosyl-L-homocysteine + Precorrin 2 (R03194, EC 2.1.1.107). Catalysed by uroporphyrin-III C-methyltransferase: FACI_IFERC01G1326.
2. Precorrin 2 => Sirohydrochlorin. Precorrin 2 + NAD+ <=> Sirohydrochlorin + NADH + H+ (R03947, EC 1.3.1.76). Catalysed by precorrin-2 dehydrogenase: FACI_IFERC01G1635.
3. Sirohydrochlorin => Cobalt-sirohydrochlorin. Reaction R05807. No gene is listed for this step.
4. Cobalt-sirohydrochlorin => Cobalt-factor III. Cobalt-sirohydrochlorin + S-Adenosyl-L-methionine <=> Cobalt-factor III + S-Adenosyl-L-homocysteine (R05808, EC 2.1.1.151). Catalysed by precorrin-2/cobalt-factor-2 C20-methyltransferase: FACI_IFERC01G1324.
5. Cobalt-factor III => Cobalt-precorrin 4. S-Adenosyl-L-methionine + Cobalt-factor III + Reduced acceptor <=> S-Adenosyl-L-homocysteine + Cobalt-precorrin 4 + Acceptor (R11580, EC 2.1.1.272). Catalysed by precorrin-3B C17-methyltransferase / cobalt-factor III methyltransferase: FACI_IFERC01G0205.
6. Cobalt-precorrin 4 => Cobalt-precorrin 5A. Cobalt-precorrin 4 + S-Adenosyl-L-methionine <=> Cobalt-precorrin 5A + S-Adenosyl-L-homocysteine (R05810, EC 2.1.1.271). Catalysed by precorrin-4/cobalt-precorrin-4 C11-methyltransferase: FACI_IFERC01G1323.
7. Cobalt-precorrin 5A => Cobalt-precorrin 5B. Cobalt-precorrin 5A + H2O <=> Cobalt-precorrin 5B + Acetaldehyde (R07772, EC 3.7.1.12). Catalysed by cobalt-precorrin 5A hydrolase: FACI_IFERC01G1827.
8. Cobalt-precorrin 5B => Cobalt-precorrin 6. Cobalt-precorrin 5B + S-Adenosyl-L-methionine <=> Cobalt-precorrin 6 + S-Adenosyl-L-homocysteine (R07773, EC 2.1.1.195). Catalysed by cobalt-precorrin-5B (C1)-methyltransferase: FACI_IFERC01G0365.
9. Cobalt-precorrin 6 => Cobalt-dihydro-precorrin 6. Cobalt-precorrin 6 + NADH + H+ <=> Cobalt-dihydro-precorrin 6 + NAD+ (R05812, EC 1.3.1.106). Catalysed by precorrin-6A/cobalt-precorrin-6A reductase: FACI_IFERC01G0363.
10. Cobalt-dihydro-precorrin 6 => Cobalt-precorrin 7. Cobalt-dihydro-precorrin 6 + S-Adenosyl-L-methionine <=> Cobalt-precorrin 7 + S-Adenosyl-L-homocysteine + CO2 (R07774, EC 2.1.1.196). Catalysed by precorrin-6B C5,15-methyltransferase / cobalt-precorrin-6B C5,C15-methyltransferase: FACI_IFERC01G1325.
11. Cobalt-precorrin 7 => Cobalt-precorrin 8. Cobalt-precorrin 7 + S-Adenosyl-L-methionine <=> Cobalt-precorrin 8 + S-Adenosyl-L-homocysteine (R07775, EC 2.1.1.289). Catalysed by precorrin-6B C5,15-methyltransferase / cobalt-precorrin-6B C5,C15-methyltransferase: FACI_IFERC01G1325.
12. Cobalt-precorrin 8 <=> Cobyrinate (R05814, EC 5.4.99.60). Catalysed by precorrin-8X/cobalt-precorrin-8 methylmutase: FACI_IFERC01G0364.
13. Cobyrinate => Cob(II)yrinate a,c diamide. Cobyrinate + 2 L-Glutamine + 2 ATP + 2 H2O <=> Cob(II)yrinate a,c diamide + 2 L-Glutamate + 2 ADP + 2 Orthophosphate (R05815, EC 6.3.5.11). Catalysed by cobyrinic acid a,c-diamide synthase: FACI_IFERC01G1828.

Cobalamin biosynthesis, aerobic, uroporphyrinogen III => precorrin 2 => cobyrinate a,c-diamide (module M00925, partly present):
1. Uroporphyrinogen III => Precorrin 2. Reaction R03194 (FACI_IFERC01G1326), as in step 1 of module M00924.
2. Precorrin 2 => Precorrin 3A. S-Adenosyl-L-methionine + Precorrin 2 <=> S-Adenosyl-L-homocysteine + Precorrin 3A + H+ (R03948, EC 2.1.1.130). Catalysed by precorrin-2/cobalt-factor-2 C20-methyltransferase: FACI_IFERC01G1324.
3. Precorrin 3A => Precorrin 3B. Reaction R05217. No gene is listed for this step.
4. Precorrin 3B => Precorrin 4. S-Adenosyl-L-methionine + Precorrin 3B <=> S-Adenosyl-L-homocysteine + Precorrin 4 (R05180, EC 2.1.1.131). Catalysed by precorrin-3B C17-methyltransferase / cobalt-factor III methyltransferase: FACI_IFERC01G0205.
5. Precorrin 4 => Precorrin 5. S-Adenosyl-L-methionine + Precorrin 4 <=> S-Adenosyl-L-homocysteine + Precorrin 5 (R05181, EC 2.1.1.133). Catalysed by precorrin-4/cobalt-precorrin-4 C11-methyltransferase: FACI_IFERC01G1323.
6. Precorrin 5 => Precorrin 6X. Reaction R05219. No gene is listed for this step.
7. Precorrin 6X => Precorrin 6Y. Precorrin 6Y + NADP+ <=> Precorrin 6X + NADPH + H+ (R05150, EC 1.3.1.54). Catalysed by precorrin-6A/cobalt-precorrin-6A reductase: FACI_IFERC01G0363.
8. Precorrin 6Y => Precorrin 8X. 2 S-Adenosyl-L-methionine + Precorrin 6Y <=> 2 S-Adenosyl-L-homocysteine + Precorrin 8X + CO2 (R05149, EC 2.1.1.132). Catalysed by precorrin-6B C5,15-methyltransferase / cobalt-precorrin-6B C5,C15-methyltransferase: FACI_IFERC01G1325.
9. Precorrin 8X <=> Hydrogenobyrinate (R05177, EC 5.4.99.61). Catalysed by precorrin-8X/cobalt-precorrin-8 methylmutase: FACI_IFERC01G0364.
10. Hydrogenobyrinate => Hydrogenobyrinate a,c diamide. Hydrogenobyrinate + 2 L-Glutamine + 2 ATP + 2 H2O <=> Hydrogenobyrinate a,c diamide + 2 Orthophosphate + 2 L-Glutamate + 2 ADP (R05224, EC 6.3.5.9). Catalysed by cobyrinic acid a,c-diamide synthase: FACI_IFERC01G1828.
11. Hydrogenobyrinate a,c diamide => Cob(II)yrinate a,c diamide. Hydrogenobyrinate a,c diamide + Cobalt ion + ATP + H2O <=> Cob(II)yrinate a,c diamide + Orthophosphate + ADP + H+ (R05227, EC 6.6.1.2). Catalysed by cobaltochelatase CobN: FACI_IFERC01G1606.

Heme biosynthesis, plants and bacteria, glutamate => heme (module M00121, partly present):
1. L-Glutamate => L-Glutamyl-tRNA(Glu). tRNA(Glu) + L-Glutamate + ATP <=> L-Glutamyl-tRNA(Glu) + Diphosphate + AMP (R05578, EC 6.1.1.17). Catalysed by glutamyl-tRNA synthetase: FACI_IFERC01G1358.
2. L-Glutamyl-tRNA(Glu) => (S)-4-Amino-5-oxopentanoate. L-Glutamyl-tRNA(Glu) + NADPH + H+ <=> (S)-4-Amino-5-oxopentanoate + tRNA(Glu) + NADP+ (R04109, EC 1.2.1.70). Catalysed by glutamyl-tRNA reductase: FACI_IFERC01G1710.
3. (S)-4-Amino-5-oxopentanoate => 5-Aminolevulinate. 5-Aminolevulinate <=> (S)-4-Amino-5-oxopentanoate (R02272, EC 5.4.3.8). Catalysed by glutamate-1-semialdehyde 2,1-aminomutase: FACI_IFERC01G1169.
4. 5-Aminolevulinate => Porphobilinogen. 2 5-Aminolevulinate <=> Porphobilinogen + 2 H2O (R00036, EC 4.2.1.24). Catalysed by porphobilinogen synthase: FACI_IFERC01G0422.
5. Porphobilinogen => Hydroxymethylbilane. 4 Porphobilinogen + H2O <=> Hydroxymethylbilane + 4 Ammonia (R00084, EC 2.5.1.61). Catalysed by hydroxymethylbilane synthase: FACI_IFERC01G1170.
6. Hydroxymethylbilane => Uroporphyrinogen III. Hydroxymethylbilane <=> Uroporphyrinogen III + H2O (R03165, EC 4.2.1.75). Catalysed by uroporphyrinogen-III synthase: FACI_IFERC01G1171.
7. Uroporphyrinogen III => Coproporphyrinogen III. Uroporphyrinogen III <=> Coproporphyrinogen III + 4 CO2 (R03197, EC 4.1.1.37). Catalysed by uroporphyrinogen decarboxylase: FACI_IFERC01G1481.
8. Coproporphyrinogen III => Protoporphyrinogen IX. Reaction R03220 or R06895. No gene is listed for this step.
9. Protoporphyrinogen IX => Protoporphyrin. Reaction R03222 or R09489 or R12605. No gene is listed for this step.
10. Protoporphyrin => Heme. Protoporphyrin + Fe2+ <=> Heme + 2 H+ (R00310, EC 4.98.1.1). Catalysed by protoporphyrin/coproporphyrin ferrochelatase: FACI_IFERC01G1484.

Riboflavin biosynthesis, fungi, GTP => riboflavin/FMN/FAD (module M00911, partly present):
1. GTP => 2,5-Diamino-6-(5-phospho-D-ribosylamino)pyrimidin-4(3H)-one. GTP + 4 H2O <=> Formate + 2,5-Diamino-6-(5-phospho-D-ribosylamino)pyrimidin-4(3H)-one + 2 Orthophosphate (R00425, EC 3.5.4.25). Catalysed by GTP cyclohydrolase II: FACI_IFERC01G0301.
2. 2,5-Diamino-6-(5-phospho-D-ribosylamino)pyrimidin-4(3H)-one => 2,5-Diamino-6-(5-phospho-D-ribitylamino)pyrimidin-4(3H)-one. 2,5-Diamino-6-(5-phospho-D-ribosylamino)pyrimidin-4(3H)-one + NADH + H+ <=> 2,5-Diamino-6-(5-phospho-D-ribitylamino)pyrimidin-4(3H)-one + NAD+ (R09375, EC 1.1.1.302). Catalysed by 2,5-diamino-6-(ribosylamino)-4(3H)-pyrimidinone 5'-phosphate reductase: FACI_IFERC01G0277. Alternatively: 2,5-Diamino-6-(5-phospho-D-ribosylamino)pyrimidin-4(3H)-one + NADPH + H+ <=> 2,5-Diamino-6-(5-phospho-D-ribitylamino)pyrimidin-4(3H)-one + NADP+ (R09376, EC 1.1.1.302). Catalysed by 2,5-diamino-6-(ribosylamino)-4(3H)-pyrimidinone 5'-phosphate reductase: FACI_IFERC01G0277.
3. 2,5-Diamino-6-(5-phospho-D-ribitylamino)pyrimidin-4(3H)-one => 5-Amino-6-(5'-phospho-D-ribitylamino)uracil. Reaction R09377. No gene is listed for this step.
4. 5-Amino-6-(5'-phospho-D-ribitylamino)uracil => 5-Amino-6-(1-D-ribitylamino)uracil. Reaction R07280. No gene is listed for this step.
5. New starting compound: D-Ribulose 5-phosphate => L-3,4-Dihydroxybutan-2-one 4-phosphate. D-Ribulose 5-phosphate <=> L-3,4-Dihydroxybutan-2-one 4-phosphate + Formate (R07281, EC 4.1.99.12). Catalysed by 3,4-dihydroxy 2-butanone 4-phosphate synthase: FACI_IFERC01G0278.
6. 5-Amino-6-(1-D-ribitylamino)uracil + L-3,4-Dihydroxybutan-2-one 4-phosphate => 6,7-Dimethyl-8-(D-ribityl)lumazine. 5-Amino-6-(1-D-ribitylamino)uracil + L-3,4-Dihydroxybutan-2-one 4-phosphate <=> 6,7-Dimethyl-8-(D-ribityl)lumazine + 2 H2O + Orthophosphate (R04457, EC 2.5.1.78). Catalysed by 6,7-dimethyl-8-ribityllumazine synthase: FACI_IFERC01G0280.
7. 6,7-Dimethyl-8-(D-ribityl)lumazine => Riboflavin. 2 6,7-Dimethyl-8-(D-ribityl)lumazine <=> Riboflavin + 5-Amino-6-(1-D-ribitylamino)uracil (R00066, EC 2.5.1.9). Catalysed by riboflavin synthase: FACI_IFERC01G0279.
8. Riboflavin => FMN. Reaction R00549. No gene is listed for this step.
9. FMN => FAD. Reaction R00161. No gene is listed for this step.

Cobalamin biosynthesis, cobyrinate a,c-diamide => cobalamin (module M00122, partly present):
1. Cob(II)yrinate a,c diamide => Adenosyl cobyrinate a,c diamide. 2 ATP + 2 Cob(II)yrinate a,c diamide + [Reduced NADPH---hemoprotein reductase] <=> 2 Triphosphate + 2 Adenosyl cobyrinate a,c diamide + [Oxidized NADPH---hemoprotein reductase] (R12184, EC 2.5.1.17). Catalysed by cob(I)alamin adenosyltransferase: FACI_IFERC01G0871.
2. Adenosyl cobyrinate a,c diamide => Adenosyl cobyrinate hexaamide. Adenosyl cobyrinate a,c diamide + 4 L-Glutamine + 4 ATP + 4 H2O <=> Adenosyl cobyrinate hexaamide + 4 L-Glutamate + 4 Orthophosphate + 4 ADP (R05225, EC 6.3.5.10). Catalysed by adenosylcobyric acid synthase: FACI_IFERC01G1059.
3. Adenosyl cobyrinate hexaamide => Adenosyl cobinamide. ATP + Adenosyl cobyrinate hexaamide + (R)-1-Aminopropan-2-ol <=> ADP + Orthophosphate + Adenosyl cobinamide (R07302, EC 6.3.1.10). Catalysed by adenosylcobinamide-phosphate synthase: FACI_IFERC01G1058.
4. Adenosyl cobinamide => Adenosyl cobinamide phosphate. Reaction R05221 or R06558. No gene is listed for this step.
  Alternative to steps 3-4: Adenosyl cobyrinate hexaamide => Adenosyl cobinamide phosphate. Adenosyl cobyrinate hexaamide + D-1-Aminopropan-2-ol O-phosphate + ATP <=> Adenosyl cobinamide phosphate + ADP + Orthophosphate (R06529, EC 6.3.1.10). Catalysed by adenosylcobinamide-phosphate synthase: FACI_IFERC01G1058.
5. Adenosyl cobinamide phosphate => Adenosine-GDP-cobinamide. Reaction R05222. No gene is listed for this step.
6. New starting compound: Dimethylbenzimidazole => N1-(5-Phospho-alpha-D-ribosyl)-5,6-dimethylbenzimidazole. Reaction R04148. No gene is listed for this step.
7. N1-(5-Phospho-alpha-D-ribosyl)-5,6-dimethylbenzimidazole => alpha-Ribazole. Reaction R04594. No gene is listed for this step.
8. Adenosine-GDP-cobinamide + alpha-Ribazole => Cobamide coenzyme. Cobamide coenzyme + GMP <=> Adenosine-GDP-cobinamide + alpha-Ribazole (R05223, EC 2.7.8.26). Catalysed by adenosylcobinamide-GDP ribazoletransferase: FACI_IFERC01G0558.

Menaquinone biosynthesis, modified futalosine pathway (module M00931, partly present):
1. Chorismate => 3-[(1-Carboxyvinyl)oxy]benzoate. Reaction R10666. No gene is listed for this step.
2. 3-[(1-Carboxyvinyl)oxy]benzoate => 6-Amino-6-deoxyfutalosine. S-Adenosyl-L-methionine + 3-[(1-Carboxyvinyl)oxy]benzoate + H2O <=> 6-Amino-6-deoxyfutalosine + L-Methionine + HCO3- (R10667, EC 2.5.1.120). Catalysed by aminodeoxyfutalosine synthase: FACI_IFERC01G0817.
3. 6-Amino-6-deoxyfutalosine => Dehypoxanthine futalosine. Reaction R10668. No gene is listed for this step.
4. Dehypoxanthine futalosine => Cyclic dehypoxanthine futalosine. Dehypoxanthine futalosine + S-Adenosyl-L-methionine <=> Cyclic dehypoxanthine futalosine + 5'-Deoxyadenosine + L-Methionine (R08588, EC 1.21.98.1). Catalysed by cyclic dehypoxanthinyl futalosine synthase: FACI_IFERC01G0819.
5. Cyclic dehypoxanthine futalosine => 1,4-Dihydroxy-6-naphthoate. Cyclic dehypoxanthine futalosine <=> 1,4-Dihydroxy-6-naphthoate + Glycerone (R08589, EC 4.1.99.29). Catalysed by 5,8-dihydroxy-2-naphthoate synthase: FACI_IFERC01G1030.

Thiamine biosynthesis, archaea, AIR (+ NAD+) => TMP/TPP (module M00896, partly present):
1. Glycine + NAD+ => ADP-5-ethyl-4-methylthiazole-2-carboxylate. Reaction R12026. No gene is listed for this step.
2. ADP-5-ethyl-4-methylthiazole-2-carboxylate => 2-(2-Carboxy-4-methylthiazol-5-yl)ethyl phosphate. Reaction R10711. No gene is listed for this step.
3. New starting compound: Aminoimidazole ribotide => 4-Amino-2-methyl-5-(phosphooxymethyl)pyrimidine. Reaction R03472. No gene is listed for this step.
4. 4-Amino-2-methyl-5-(phosphooxymethyl)pyrimidine => 4-Amino-5-hydroxymethyl-2-methylpyrimidine diphosphate. ATP + 4-Amino-2-methyl-5-(phosphooxymethyl)pyrimidine <=> ADP + 4-Amino-5-hydroxymethyl-2-methylpyrimidine diphosphate (R04509, EC 2.7.4.7). Catalysed by hydroxymethylpyrimidine/phosphomethylpyrimidine kinase: FACI_IFERC01G1620.
5. 4-Amino-5-hydroxymethyl-2-methylpyrimidine diphosphate + 2-(2-Carboxy-4-methylthiazol-5-yl)ethyl phosphate => Thiamin monophosphate. 4-Amino-5-hydroxymethyl-2-methylpyrimidine diphosphate + 2-(2-Carboxy-4-methylthiazol-5-yl)ethyl phosphate <=> Thiamin monophosphate + Diphosphate + CO2 (R10712, EC 2.5.1.3). Catalysed by thiamine-phosphate pyrophosphorylase: FACI_IFERC01G1618.
6. Thiamin monophosphate => Thiamin diphosphate. ATP + Thiamin monophosphate <=> ADP + Thiamin diphosphate (R00617, EC 2.7.4.16). Catalysed by thiamine-monophosphate kinase: FACI_IFERC01G1551.

Further reactions:
  (1R,6R)-6-Hydroxy-2-succinylcyclohexa-2,4-diene-1-carboxylate => 2-Succinylbenzoate. 2-Succinylbenzoate + H2O <=> (1R,6R)-6-Hydroxy-2-succinylcyclohexa-2,4-diene-1-carboxylate (R04031, EC 4.2.1.113). Catalysed by o-succinylbenzoate synthase: FACI_IFERC01G1510.
  3-Ketoglutaryl-[acp] methyl ester => 3-Hydroxyglutaryl-[acp] methyl ester. 3-Ketoglutaryl-[acp] methyl ester + NADPH + H+ <=> 3-Hydroxyglutaryl-[acp] methyl ester + NADP+ (R10116, EC 1.1.1.100). Catalysed by 3-oxoacyl-[acyl-carrier protein] reductase: FACI_IFERC01G0171, FACI_IFERC01G0199, FACI_IFERC01G0621, FACI_IFERC01G1521, FACI_IFERC01G1723.
  3-Ketopimeloyl-[acp] methyl ester => 3-Hydroxypimeloyl-[acp] methyl ester. 3-Ketopimeloyl-[acp] methyl ester + NADPH + H+ <=> 3-Hydroxypimeloyl-[acp] methyl ester + NADP+ (R10120, EC 1.1.1.100). Catalysed by 3-oxoacyl-[acyl-carrier protein] reductase: FACI_IFERC01G0171, FACI_IFERC01G0199, FACI_IFERC01G0621, FACI_IFERC01G1521, FACI_IFERC01G1723.
  Adenylyl-[sulfur-carrier protein] => Thiocarboxy-[sulfur-carrier protein]. [Enzyme]-S-sulfanylcysteine + Adenylyl-[sulfur-carrier protein] + Reduced acceptor <=> AMP + Thiocarboxy-[sulfur-carrier protein] + [Enzyme]-cysteine + Acceptor (R07461, EC 2.8.1.4). Catalysed by tRNA uracil 4-sulfurtransferase: FACI_IFERC01G0927.
  Demethylmenaquinol => Menaquinol. Demethylmenaquinol + S-Adenosyl-L-methionine <=> Menaquinol + S-Adenosyl-L-homocysteine (R09736, EC 2.1.1.163). Catalysed by demethylmenaquinone methyltransferase / 2-methoxy-6-polyprenyl-1,4-benzoquinol methylase: FACI_IFERC01G1629.
  4-Hydroxybenzoate + all-trans-Polyprenyl diphosphate => 4-Hydroxy-3-polyprenylbenzoate. all-trans-Polyprenyl diphosphate + 4-Hydroxybenzoate <=> 4-Hydroxy-3-polyprenylbenzoate + Diphosphate (R05000, EC 2.5.1.39). Catalysed by 4-hydroxybenzoate polyprenyltransferase: FACI_IFERC01G0836, FACI_IFERC01G0842.
  4-Hydroxy-3-polyprenylbenzoate => 2-Polyprenylphenol. 2-Polyprenylphenol + CO2 <=> 4-Hydroxy-3-polyprenylbenzoate (R04985, EC 4.1.1.98). Catalysed by 4-hydroxy-3-polyprenylbenzoate decarboxylase: FACI_IFERC01G0392; flavin prenyltransferase: FACI_IFERC01G1259.
  2-Methoxy-6-all-trans-polyprenyl-1,4-benzoquinol => 5-Methoxy-2-methyl-3-(all-trans-polyprenyl)benzene-1,4-diol. S-Adenosyl-L-methionine + 2-Methoxy-6-all-trans-polyprenyl-1,4-benzoquinol <=> S-Adenosyl-L-homocysteine + 5-Methoxy-2-methyl-3-(all-trans-polyprenyl)benzene-1,4-diol (R09737, EC 2.1.1.201). Catalysed by demethylmenaquinone methyltransferase / 2-methoxy-6-polyprenyl-1,4-benzoquinol methylase: FACI_IFERC01G1629.
  Coproporphyrin III => Fe-coproporphyrin III. Fe-coproporphyrin III + 2 H+ <=> Coproporphyrin III + Fe2+ (R11329, EC 4.99.1.9). Catalysed by protoporphyrin/coproporphyrin ferrochelatase: FACI_IFERC01G1484.
  L-Formylkynurenine => L-Kynurenine. L-Formylkynurenine + H2O <=> Formate + L-Kynurenine (R01959, EC 3.5.1.9). Catalysed by arylformamidase: FACI_IFERC01G1363.
  Deamino-NAD+ => NAD+. ATP + Deamino-NAD+ + Ammonia <=> AMP + Diphosphate + NAD+ (R00189, EC 6.3.1.5). Catalysed by NAD+ synthase: FACI_IFERC01G1704.
  D-Mannose 1-phosphate => GDP-mannose. GTP + D-Mannose 1-phosphate <=> Diphosphate + GDP-mannose (R00885, EC 2.7.7.13). Catalysed by mannose-1-phosphate guanylyltransferase: FACI_IFERC01G1065.
  6-(Hydroxymethyl)-7,8-dihydropterin => Dihydropteroate. 6-(Hydroxymethyl)-7,8-dihydropterin + 4-Aminobenzoate <=> Dihydropteroate + H2O (R03066, EC 2.5.1.15). Catalysed by dihydropteroate synthase: FACI_IFERC01G0864.
  6-Hydroxymethyl-7,8-dihydropterin diphosphate => Dihydropteroate. 6-Hydroxymethyl-7,8-dihydropterin diphosphate + 4-Aminobenzoate <=> Diphosphate + Dihydropteroate (R03067, EC 2.5.1.15). Catalysed by dihydropteroate synthase: FACI_IFERC01G0864.
  Dihydropteroate => Dihydrofolate. ATP + Dihydropteroate + L-Glutamate <=> ADP + Orthophosphate + Dihydrofolate (R02237, EC 6.3.2.12, 6.3.2.17). Catalysed by dihydrofolate synthase / folylpolyglutamate synthase: FACI_IFERC01G1312.
  UDP-glucose => UDP-glucuronate. UDP-glucose + H2O + 2 NAD+ <=> UDP-glucuronate + 2 NADH + 2 H+ (R00286, EC 1.1.1.22). Catalysed by UDPglucose 6-dehydrogenase: FACI_IFERC01G0027.
  D-4'-Phosphopantothenate => (R)-4'-Phosphopantothenoyl-L-cysteine. CTP + D-4'-Phosphopantothenate + L-Cysteine <=> CMP + Diphosphate + (R)-4'-Phosphopantothenoyl-L-cysteine (R04231, EC 6.3.2.5). Catalysed by phosphopantothenoylcysteine decarboxylase / phosphopantothenate---cysteine ligase: FACI_IFERC01G0380.
  (R)-4'-Phosphopantothenoyl-L-cysteine => Pantetheine 4'-phosphate. (R)-4'-Phosphopantothenoyl-L-cysteine <=> Pantetheine 4'-phosphate + CO2 (R03269, EC 4.1.1.36). Catalysed by phosphopantothenoylcysteine decarboxylase / phosphopantothenate---cysteine ligase: FACI_IFERC01G0380.
  Pantetheine 4'-phosphate => Dephospho-CoA. ATP + Pantetheine 4'-phosphate <=> Diphosphate + Dephospho-CoA (R03035, EC 2.7.7.3). Catalysed by pantetheine-phosphate adenylyltransferase: FACI_IFERC01G0892.
  Phosphoenolpyruvate => (2R)-O-Phospho-3-sulfolactate. (2R)-O-Phospho-3-sulfolactate <=> Sulfite + Phosphoenolpyruvate (R07476, EC 4.4.1.19). Catalysed by phosphosulfolactate synthase: FACI_IFERC01G1194.
  (2R)-O-Phospho-3-sulfolactate => (2R)-3-Sulfolactate. (2R)-O-Phospho-3-sulfolactate + H2O <=> (2R)-3-Sulfolactate + Orthophosphate (R05789, EC 3.1.3.71). Catalysed by 2-phosphosulfolactate phosphatase: FACI_IFERC01G0723.
  Pantothenate => D-4'-Phosphopantothenate. ATP + Pantothenate <=> ADP + D-4'-Phosphopantothenate (R03018, EC 2.7.1.33). Catalysed by type I pantothenate kinase: FACI_IFERC01G1720.
  Fe-coproporphyrin III => Heme. Fe-coproporphyrin III + 2 S-Adenosyl-L-methionine <=> Heme + 2 CO2 + 2 5'-Deoxyadenosine + 2 L-Methionine (R12002, EC 1.3.98.6). Catalysed by AdoMet-dependent heme synthase: FACI_IFERC01G1712.
  D-Ribose 5-phosphate + D-Glyceraldehyde 3-phosphate + L-Glutamine => Pyridoxal phosphate. D-Ribose 5-phosphate + D-Glyceraldehyde 3-phosphate + L-Glutamine <=> Pyridoxal phosphate + L-Glutamate + 3 H2O + Orthophosphate (R10089, EC 4.3.3.6). Catalysed by pyridoxal 5'-phosphate synthase pdxS subunit: FACI_IFERC01G1745; pyridoxal 5'-phosphate synthase pdxT subunit: FACI_IFERC01G1746.
  Heme => Heme O. Heme + H2O + trans,trans-Farnesyl diphosphate <=> Heme O + Diphosphate (R07411, EC 2.5.1.141). Catalysed by heme o synthase: FACI_IFERC01G1131, FACI_IFERC01G1187.
  GTP => 7,8-Dihydroneopterin 3'-triphosphate. GTP + H2O <=> 7,8-Dihydroneopterin 3'-triphosphate + Formate (R00424, EC 3.5.4.16). Catalysed by GTP cyclohydrolase IA: FACI_IFERC01G1750.
  7,8-Dihydroneopterin 3'-triphosphate => 6-Pyruvoyltetrahydropterin. 7,8-Dihydroneopterin 3'-triphosphate <=> 6-Pyruvoyltetrahydropterin + Triphosphate (R04286, EC 4.2.3.12). Catalysed by 6-pyruvoyltetrahydropterin/6-carboxytetrahydropterin synthase: FACI_IFERC01G1751.
  4-Methyl-5-(2-phosphooxyethyl)thiazole + 4-Amino-5-hydroxymethyl-2-methylpyrimidine diphosphate => Thiamin monophosphate. 4-Amino-5-hydroxymethyl-2-methylpyrimidine diphosphate + 4-Methyl-5-(2-phosphooxyethyl)thiazole <=> Diphosphate + Thiamin monophosphate (R03223, EC 2.5.1.3). Catalysed by thiamine-phosphate pyrophosphorylase: FACI_IFERC01G1618.
  NAD+ => NADP+. ATP + NAD+ <=> ADP + NADP+ (R00104, EC 2.7.1.23). Catalysed by NAD+ kinase: FACI_IFERC01G1255.
  Tetrahydrofolate <=> THF-L-glutamate. ATP + Tetrahydrofolate + L-Glutamate <=> ADP + Orthophosphate + THF-L-glutamate (R00942, EC 6.3.2.17). Catalysed by dihydrofolate synthase / folylpolyglutamate synthase: FACI_IFERC01G1312.
  Thiamine => 5-(2-Hydroxyethyl)-4-methylthiazole + 4-Amino-5-hydroxymethyl-2-methylpyrimidine. Thiamine + H2O <=> 4-Amino-5-hydroxymethyl-2-methylpyrimidine + 5-(2-Hydroxyethyl)-4-methylthiazole + H+ (R02133, EC 3.5.99.2). Catalysed by thiaminase (transcriptional activator TenA): FACI_IFERC01G1311.
  4-Amino-5-hydroxymethyl-2-methylpyrimidine => 4-Amino-2-methyl-5-(phosphooxymethyl)pyrimidine. ATP + 4-Amino-5-hydroxymethyl-2-methylpyrimidine <=> ADP + 4-Amino-2-methyl-5-(phosphooxymethyl)pyrimidine (R03471, EC 2.7.1.49). Catalysed by hydroxymethylpyrimidine/phosphomethylpyrimidine kinase: FACI_IFERC01G1620.
  Enzyme N6-(dihydrolipoyl)lysine <=> Enzyme N6-(lipoyl)lysine. Enzyme N6-(dihydrolipoyl)lysine + NAD+ <=> Enzyme N6-(lipoyl)lysine + NADH + H+ (R07618, EC 1.8.1.4). Catalysed by dihydrolipoyl dehydrogenase: FACI_IFERC01G0869, FACI_IFERC01G1839.
  L-Methionine => S-Adenosyl-L-methionine. Orthophosphate + Diphosphate + S-Adenosyl-L-methionine <=> ATP + L-Methionine + H2O (R00177, EC 2.5.1.6). Catalysed by S-adenosylmethionine synthetase: FACI_IFERC01G0410.
  Nicotinate => Nicotinate D-ribonucleotide. Nicotinate D-ribonucleotide + Diphosphate + ADP + Orthophosphate <=> Nicotinate + 5-Phospho-alpha-D-ribose 1-diphosphate + ATP + H2O + H+ (R01724, EC 6.3.4.21). Catalysed by nicotinate phosphoribosyltransferase: FACI_IFERC01G1865.
  Cob(I)alamin => Cobamide coenzyme. ATP + Cob(I)alamin <=> Triphosphate + Cobamide coenzyme (R01492, EC 2.5.1.17). Catalysed by cob(I)alamin adenosyltransferase: FACI_IFERC01G0871.
  3-(4-Hydroxyphenyl)pyruvate => Homogentisate. 3-(4-Hydroxyphenyl)pyruvate + Oxygen <=> Homogentisate + CO2 (R02521, EC 1.13.11.27). Catalysed by 4-hydroxyphenylpyruvate dioxygenase: FACI_IFERC01G0147.
  Reduced FMN => Dimethylbenzimidazole. Reduced FMN + Oxygen <=> Dimethylbenzimidazole + D-Erythrose 4-phosphate + H2O (R09083, EC 1.13.11.79). Catalysed by 5,6-dimethylbenzimidazole synthase: FACI_IFERC01G0489.
  THF-polyglutamate <=> THF-polyglutamate. ATP + THF-polyglutamate(n) + L-Glutamate <=> ADP + Orthophosphate + THF-polyglutamate(n+1) (R04241, EC 6.3.2.17). Catalysed by dihydrofolate synthase / folylpolyglutamate synthase: FACI_IFERC01G1312.

Modules complete in this genome:
  Adenine ribonucleotide biosynthesis, IMP => ADP,ATP (M00049)
  De novo pyrimidine biosynthesis, glutamine (+ PRPP) => UMP (M00051)
  Pyrimidine ribonucleotide biosynthesis, UMP => UDP/UTP,CDP/CTP (M00052)
  C1-unit interconversion, prokaryotes (M00140)
  Lipoic acid biosynthesis, plants and bacteria, octanoyl-ACP => dihydrolipoyl-E2/H (M00881)
  Molybdenum cofactor biosynthesis, GTP => molybdenum cofactor (M00880)
  Pyridoxal phosphate biosynthesis, R5P + glyceraldehyde-3P + glutamine => pyridoxal-P (M00916)
